# Nicotinate and nicotinamide metabolism - Helicobacter pylori oki828
KEGG pathway hpyh00760
Organism: Helicobacter pylori oki828 (Prokaryotes > Bacteria > Campylobacterota > Helicobacter)
Derived from the reference map by orthology, which does not show that the pathway is active here.
Class: Metabolism > Metabolism of cofactors and vitamins

NAD biosynthesis, aspartate => quinolinate => NAD (module M00115, partly present)
Step 1: L-Aspartate => Iminoaspartate. Reaction R00481 or R07410 or R07407. No gene is listed for this step.
Step 2: Iminoaspartate => Quinolinate. Quinolinate + 2 H2O + Orthophosphate <=> Iminoaspartate + Glycerone phosphate (R04292, EC 2.5.1.72). Catalysed by quinolinate synthase: HPOKI828_06870.
Step 3: Quinolinate => Nicotinate D-ribonucleotide. Nicotinate D-ribonucleotide + Diphosphate + CO2 <=> Quinolinate + 5-Phospho-alpha-D-ribose 1-diphosphate (R03348, EC 2.4.2.19). Catalysed by nicotinate-nucleotide pyrophosphorylase (carboxylating): HPOKI828_06865.
Step 4: Nicotinate D-ribonucleotide <=> Deamino-NAD+. ATP + Nicotinate D-ribonucleotide <=> Diphosphate + Deamino-NAD+ (R03005, EC 2.7.7.18). Catalysed by nicotinate-nucleotide adenylyltransferase: HPOKI828_06775.
Step 5: Deamino-NAD+ => NAD+. ATP + Deamino-NAD+ + Ammonia <=> AMP + Diphosphate + NAD+ (R00189, EC 6.3.1.5). Catalysed by NAD+ synthase: HPOKI828_01760.

Further reactions
Nicotinate D-ribonucleotide => Nicotinate D-ribonucleoside. Nicotinate D-ribonucleotide + H2O <=> Nicotinate D-ribonucleoside + Orthophosphate (R03346, EC 3.1.3.5). Catalysed by 5'/3'-nucleotidase: HPOKI828_04710.
Nicotinate D-ribonucleoside <=> Nicotinate. Nicotinate D-ribonucleoside + Orthophosphate <=> Nicotinate + alpha-D-Ribose 1-phosphate + H+ (R02295, EC 2.4.2.1). Catalysed by purine-nucleoside phosphorylase: deoD (HPOKI828_05890).
Nicotinamide D-ribonucleotide <=> NAD+. ATP + Nicotinamide D-ribonucleotide <=> Diphosphate + NAD+ (R00137, EC 2.7.7.18). Catalysed by nicotinate-nucleotide adenylyltransferase: HPOKI828_06775.
NAD+ => NADP+. ATP + NAD+ <=> ADP + NADP+ (R00104, EC 2.7.1.23). Catalysed by NAD+ kinase: HPOKI828_07740.
NAD+ => Nicotinamide. NAD+ + Histone N6-acetyl-L-lysine + H2O <=> Nicotinamide + Histone-L-lysine + O-Acetyl-ADP-ribose + H+ (R10633, EC 2.3.1.286). Catalysed by NAD-dependent protein deacetylase/lipoamidase: HPOKI828_06370.
NAD+ => Nicotinamide. NAD+ + Protein N6-acetyl-L-lysine + H2O <=> Nicotinamide + Protein lysine + O-Acetyl-ADP-ribose + H+ (R10634, EC 2.3.1.286). Catalysed by NAD-dependent protein deacetylase/lipoamidase: HPOKI828_06370.
Nicotinamide D-ribonucleotide => Nicotinamide-beta-riboside. Nicotinamide D-ribonucleotide + H2O <=> Nicotinamide-beta-riboside + Orthophosphate (R02323, EC 3.1.3.5). Catalysed by 5'/3'-nucleotidase: HPOKI828_04710.
Nicotinamide-beta-riboside <=> Nicotinamide. Nicotinamide-beta-riboside + Orthophosphate <=> Nicotinamide + alpha-D-Ribose 1-phosphate (R02294, EC 2.4.2.1). Catalysed by purine-nucleoside phosphorylase: deoD.
